Heme synthesis in Lactobacillus casei W56
Subsystem of AGORA2 Lactobacillus casei W56, a genome-scale metabolic model of Lactobacillus casei W56, version 2.01. It holds 6 reactions and 1 gene.
Reactions are grouped by the subsystem they have in other AGORA2 strains.

1. Ferrochelatase, Cytosol
   Fe2+ + Protoporphyrin → 2 proton + Protoheme  (cytoplasm)
   Genes: BN194_RS10615

2. glutamate-1-semialdehyde aminotransferase, EC 5.4.3.8
   L-Glutamate 1-semialdehyde ⇌ 5-Amino-4-oxopentanoate  (cytoplasm)

3. Porphobilinogen Synthase, EC 4.2.1.24
   2 5-Amino-4-oxopentanoate → 2 Water + proton + Porphobilinogen  (cytoplasm)

4. Hydroxymethylbilane Synthase, EC 2.5.1.61, 4.3.1.8
   Water + 4 Porphobilinogen → Hydroxymethylbilane + 4 Ammonium  (cytoplasm)

5. Uroporphyrinogen-Iii Synthase, EC 4.2.1.75
   Hydroxymethylbilane → Water + Uroporphyrinogen III  (cytoplasm)

6. Uroporphyrinogen Decarboxylase (Uroporphyrinogen Iii), EC 4.1.1.37
   4 proton + Uroporphyrinogen III → 4 Carbon dioxide + Coproporphyrinogen III  (cytoplasm)